Valine, leucine and isoleucine degradation in Rappaport israeli
Subsystem of 1839807.4 (emmamglass/ProbioticsAndWomensHealth), a genome-scale metabolic model of Rappaport israeli. It holds 13 reactions and 7 genes.
The model file names no subsystems; reactions are grouped by the subsystem or pathway that their identifiers have in BiGG, VMH, KEGG or MetaCyc, so a group may be only a fragment of its pathway.
The model names genes by KEGG entries, such as saly:E8E00_14045. These are probably homologs, not this organism's own genes.

- (2R)-3-hydroxy-2-methylpropanoate + NAD ⇌ NADH + H+ + (2S)-2-methyl-3-oxopropanoate in the cytosol. 3-Hydroxy-2-methylpropanoate:NAD+ oxidoreductase (EC 1.1.1.31, 1.1.1.35), encoded by saly:E8E00_14045.
- (2S)-2-methyl-3-oxopropanoate + NAD + CoA ⇌ NADH + CO2 + Propionyl-CoA in the cytosol. Methylmalonate-Semialdehyde Dehydrogenase (Acylating) (EC 1.2.1.27), encoded by hhh:CLM76_03075 or hsr:HSBAA_47630.
- L-Valine + 2-Oxoglutarate ⇌ L-Glutamate + 3-Methyl-2-oxobutanoate in the cytosol. Valine Transaminase (EC 2.6.1.42, 2.6.1.6), encoded by koa:H3L93_01705.
- L-Isoleucine + 2-Oxoglutarate ⇌ L-Glutamate + 3MOP in the cytosol. Isoleucine Transaminase (EC 2.6.1.42), encoded by koa:H3L93_01705.
- L-Leucine + 2-Oxoglutarate ⇌ 4MOP + L-Glutamate in the cytosol. BRANCHED-CHAINAMINOTRANSFERLEU-RXN (EC 2.6.1.42, 2.6.1.6, 2.6.1.67), encoded by koa:H3L93_01705.
- TPP + H+ + 4MOP ⇌ 3-Methyl-1-hydroxybutyl-TPP + CO2 in the cytosol. 3-methyl-2-oxobutanoate dehydrogenase, 4-Methyl-2-oxopentanoate transforming (EC 1.2.4.4), encoded by sta:STHERM_c19760.
- TPP + H+ + 3MOP ⇌ 2-Methyl-1-hydroxybutyl-TPP + CO2 in the cytosol. 3-methyl-2-oxobutanoate dehydrogenase, 3-Methyl-2-oxopentanoate transforming (EC 1.2.4.4), encoded by sta:STHERM_c19760.
- TPP + H+ + 3-Methyl-2-oxobutanoate ⇌ CO2 + 2-Methyl-1-hydroxypropyl-TPP in the cytosol. 3-methyl-2-oxobutanoate dehydrogenase (EC 1.2.4.4), encoded by sta:STHERM_c19760.
- 2-Methyl-1-hydroxypropyl-TPP + Lipoamide ⇌ TPP + S-(2-Methylpropionyl)-dihydrolipoamide in the cytosol. 3-methyl-2-oxobutanoate dehydrogenase, 2-Methyl-1-hydroxypropyl-ThPP transforming (EC 1.2.4.4), encoded by sta:STHERM_c19760.
- H2O + NAD + 3-Oxo-2-methylpropanoate ⇌ Methylmalonate + NADH + 2 H+ in the cytosol. (S)-Methylmalonate semialdehyde:NAD+ oxidoreductase (EC 1.2.1.3), encoded by haxi:HAALTHF_40170n.
- Methacrylyl-CoA + H2O ⇌ (S)-3-Hydroxyisobutyryl-CoA in the cytosol. (S)-3-Hydroxyisobutyryl-CoA hydro-lyase (EC 4.2.1.17), encoded by dex:HWD60_13890.
- Dimethylacryloyl-CoA + H2O ⇌ 3-Hydroxyisovaleryl-CoA in the cytosol. Enoyl-Coa Hydratase, 3-Hydroxyisovaleryl-Coa Forming (EC 4.2.1.17), encoded by dex:HWD60_13890.
- 2-methyl-3-hydroxy-butyryl-CoA ⇌ Tiglyl-CoA + H2O in the cytosol. Unsaturated Acyl-Coa Hydratase (EC 4.2.1.17), encoded by dex:HWD60_13890.

Genes: hhh:CLM76_03075, hsr:HSBAA_47630, saly:E8E00_14045, koa:H3L93_01705, sta:STHERM_c19760, haxi:HAALTHF_40170n, dex:HWD60_13890